Butanoate metabolism in Ralstonia solanacearum (strain Po82)
Subsystem of Path2Models BMID000000142090, a genome-scale metabolic model of Ralstonia solanacearum (strain Po82). It holds 21 reactions and 42 genes.
The model assigns no subsystems; reactions are grouped by the KEGG pathway of their KEGG reaction, so a group may be only a fragment of its pathway. Arrows are two-way because the pipeline did not curate directions.

1. Butanoyl-CoA:oxygen 2-oxidoreductase (MNXR54960_i), EC 1.3.3.6, 1.3.8.1, 1.3.8.7, 1.3.99.-, 1.3.99.2, 1.3.99.3
   H(+) + crotonoyl-CoA(4-) + FADH2 <-> H(+) + butanoyl-CoA + FAD  (intracellular)
   Genes: RSPO_c02849

2. Butanoyl-CoA:(acceptor) 2,3-oxidoreductase (MNXR410_i), EC 1.3.1.44, 1.3.8.1, 1.3.99.2
   H(+) + NADH(2-) + crotonoyl-CoA(4-) <-> butanoyl-CoA + NAD(+)  (intracellular)
   Genes: RSPO_c02849

3. (S)-3-Hydroxybutanoyl-CoA:NAD+ oxidoreductase (MNXR2899_i), EC 1.1.1.157, 1.1.1.211, 1.1.1.35
   H(+) + NADH(2-) + acetoacetyl-CoA(4-) <-> (S)-3-hydroxybutanoyl-CoA(4-) + NAD(+)  (intracellular)
   Genes: RSPO_c02920 or RSPO_c01422 or RSPO_c03162

4. (S)-3-Hydroxybutanoyl-CoA hydro-lyase (MNXR1863_i), EC 4.2.1.-, 4.2.1.116, 4.2.1.17, 4.2.1.55
   H2O + crotonoyl-CoA(4-) <-> (S)-3-hydroxybutanoyl-CoA(4-)  (intracellular)
   Genes: RSPO_c00636 or RSPO_c03100

5. (S)-3-Hydroxybutanoyl-CoA:NADP+ oxidoreductase (MNXR5688_i), EC 1.1.1.157, 1.1.1.35
   H(+) + acetoacetyl-CoA(4-) + NADPH <-> (S)-3-hydroxybutanoyl-CoA(4-) + NADP(+)  (intracellular)
   Genes: RSPO_c01422 or RSPO_c03162 or RSPO_c02920

6. Succinate-semialdehyde:NADP+ oxidoreductase (MNXR4910_i), EC 1.2.1.16, 1.2.1.79
   2 H(+) + succinate(2-) + NADPH <-> 4-oxobutanoate + H2O + NADP(+)  (intracellular)
   Genes: RSPO_c02659 or RSPO_c03335 or RSPO_m01313 or RSPO_m01601

7. (R)-3-Hydroxybutanoyl-CoA:NADP+ oxidoreductase (MNXR11014_i), EC 1.1.1.36
   H(+) + acetoacetyl-CoA(4-) + NADPH <-> (R)-3-hydroxybutanoyl-CoA(4-) + NADP(+)  (intracellular)
   Genes: RSPO_c00926 or RSPO_c01714

8. R04254 (MNXR36007_i), EC 2.3.1.-
   CoA + poly(3-hydroxybutyrate) <-> (R)-3-hydroxybutanoyl-CoA(4-)  (intracellular)
   Genes: RSPO_c01711 or RSPO_m01422

9. Succinate-semialdehyde:NAD+ oxidoreductase (MNXR4909_i), EC 1.2.1.16, 1.2.1.24
   2 H(+) + NADH(2-) + succinate(2-) <-> 4-oxobutanoate + H2O + NAD(+)  (intracellular)
   Genes: RSPO_c02659 or RSPO_c03335 or RSPO_m01313 or RSPO_m01601

10. (R)-3-Hydroxybutanoate:NAD+ oxidoreductase (MNXR943_i), EC 1.1.1.30
   (R)-3-hydroxybutanoate + NAD(+) <-> H(+) + NADH(2-) + acetoacetate  (intracellular)
   Genes: RSPO_c01646 or RSPO_m01368

11. (S)-3-hydroxy-3-methylglutaryl-CoA acetoacetate-lyase (acetyl-CoA-forming) (MNXR2984_i), EC 4.1.3.4
   acetoacetate + acetyl-CoA(4-) <-> (3S)-3-hydroxy-3-methylglutaryl-CoA(5-)  (intracellular)
   Genes: RSPO_c03147

12. succinyl-CoA:acetoacetate CoA-transferase (MNXR3946_i), EC 2.8.3.5
   acetoacetate + succinyl-CoA(5-) <-> acetoacetyl-CoA(4-) + succinate(2-)  (intracellular)
   Genes: RSPO_c01644 or RSPO_c01645

13. Acetyl-CoA:acetyl-CoA C-acetyltransferase (MNXR341_i), EC 2.3.1.16, 2.3.1.9
   CoA + acetoacetyl-CoA(4-) <-> 2 acetyl-CoA(4-)  (intracellular)
   Genes: RSPO_c01713 or RSPO_c01719 or RSPO_c01797 or RSPO_c03130

14. Acetyl-CoA:formate C-acetyltransferase (MNXR4175_i), EC 1.97.1.4, 2.3.1.54
   CoA + pyruvate <-> acetyl-CoA(4-) + formate  (intracellular)
   Genes: RSPO_c01676 or RSPO_c01677 or RSPO_c01679 or RSPO_c01832 or RSPO_c01833 or RSPO_c01834 or RSPO_c02090

15. pyruvate:ferredoxin 2-oxidoreductase (CoA-acetylating) (MNXR56605_i), EC 1.2.7.-, 1.2.7.1
   H(+) + CO(2) + reduced ferredoxin + acetyl-CoA(4-) <-> CoA + oxidized ferredoxin + pyruvate  (intracellular)
   Genes: RSPO_c01676 or RSPO_c01677 or RSPO_c01679 or RSPO_c01832 or RSPO_c01833 or RSPO_c01834 or RSPO_c02090

16. pyruvate:pyruvate acetaldehydetransferase (decarboxylating) (MNXR392_i), EC 2.2.1.6, 4.1.3.18
   H(+) + 2 pyruvate <-> CO(2) + 2-acetyllactate  (intracellular)
   Genes: RSPO_c01356 or RSPO_c01357 or RSPO_c02002

17. (R)-Malate:NAD+ oxidoreductase (decarboxylating) (MNXR3382_i), EC 1.1.1.83
   (R)-malate(2-) + NAD(+) <-> NADH(2-) + CO(2) + pyruvate  (intracellular)
   Genes: RSPO_m00572 or RSPO_m01314 or RSPO_m01602

18. 4-aminobutyrate transaminase (pyruvate dependent) (MNXR22781_i), EC 2.6.1.-, 2.6.1.96
   4-oxobutanoate + L-alanine zwitterion <-> 4-aminobutanoate + pyruvate  (intracellular)
   Genes: RSPO_c03334

19. 4-aminobutanoate:2-oxoglutarate aminotransferase (MNXR30569_i), EC 2.6.1.19
   4-oxobutanoate + L-glutamate <-> 4-aminobutanoate + 2-oxoglutarate  (intracellular)
   Genes: RSPO_c03334

20. Succinate:ubiquinone oxidoreductase (MNXR35686_i), EC 1.3.5.1
   succinate(2-) + Ubiquinone <-> Ubiquinol + fumarate(2-)  (intracellular)
   Genes: RSPO_c01442 or RSPO_c01443 or RSPO_c01444 or RSPO_c01445

21. (R)-3-((R)-3-Hydroxybutanoyloxy)-butanoate hydroxybutanoylhydrolase (MNXR6261_i), EC 3.1.1.22
   H2O + (R)-3-[(R)-3-hydroxybutanoyloxy]butanoate <-> H(+) + 2 (R)-3-hydroxybutanoate  (intracellular)
   Genes: RSPO_c02022

Genes: RSPO_c02849, RSPO_c02920, RSPO_c01422, RSPO_c03162, RSPO_c00636, RSPO_c03100, RSPO_c01713, RSPO_c01719, RSPO_c01797, RSPO_c03130, RSPO_c03147, RSPO_c01646, RSPO_m01368, RSPO_c01644, RSPO_c01645, RSPO_c02659, RSPO_c03335, RSPO_m01313, RSPO_m01601, RSPO_c03334, RSPO_c01356, RSPO_c01357, RSPO_c02002, RSPO_c00926, RSPO_c01714, RSPO_c02022, RSPO_c01711, RSPO_m01422, RSPO_m00572, RSPO_m01314, RSPO_m01602, RSPO_c01676, RSPO_c01677, RSPO_c01679, RSPO_c01832, RSPO_c01833, RSPO_c01834, RSPO_c02090, RSPO_c01442, RSPO_c01443, RSPO_c01444, RSPO_c01445